Kluyvera_ascorbata_ATCC_33433 (opencobra/cobratoolbox): Sulfur metabolism
Organism: Kluyvera ascorbata ATCC 33433
6 reactions and 8 genes.

1. Sulfate adenyltransferase (SADT2), EC 2.7.7.4
   H2O + ATP + GTP + sulfate -> phosphate + Diphosphate + GDP + 5'-adenylyl sulfate(2-)  (cytosol)
   Genes: g.241367.CDS.1470 and g.241367.CDS.1080

2. Taurine dioxygenase (TAUDO), EC 1.14.11.17
   O2 + 2-Oxoglutarate + Taurine -> H+ + CO2 + Aminoacetaldehyde + Succinate + Sulfite  (cytosol)
   Genes: g.241367.CDS.3167 or g.241367.CDS.1780

3. Thiosulfate Sulfurtransferase (THSFST)
   thiosulfate(2-) + hydrogen cyanide <-> H+ + Sulfite + thiocyanate  (cytosol)
   Genes: g.241367.CDS.112

4. FMN-dependent monooxygenase taurine (TFMO2)
   O2 + Reduced FMN + Taurine -> H2O + H+ + Aminoacetaldehyde + Sulfite + FMN  (cytosol)
   Genes: g.241367.CDS.2749

5. AMP,sulfite:thioredoxin-disulfide oxidoreductase(adenosine-5'-phosphosulfate-forming) (PAAMOR)
   H2O + (2R,3S,4R,5R)-5-(6-amino-9H-purin-9-yl)-4-hydroxy-2-({[(sulfonatooxy)phosphinato]oxy}methyl)oxolan-3-yl phosphate + Reduced thioredoxin -> 2 H+ + phosphate + AMP + Oxidized thioredoxin + Sulfite  (cytosol)
   Genes: unknown gene and g.241367.CDS.1956

6. Thioredoxin reductase (EC 1.8.1.9) (TRDRr)
   H+ + NADPH + Oxidized thioredoxin <-> NADP+ + Reduced thioredoxin  (cytosol)
   Genes: g.241367.CDS.3933

Genes: g.241367.CDS.1956, g.241367.CDS.1470, g.241367.CDS.1080, g.241367.CDS.3167, g.241367.CDS.1780, g.241367.CDS.2749, g.241367.CDS.112, g.241367.CDS.3933